One subsystem of 1305849.3 (emmamglass/Bacterial_Pathogens_GENRE_Database), a genome-scale metabolic model of Enterococcus faecium Aus0085: 12 reactions and 19 genes.
The model file names no subsystems; reactions are grouped by the subsystem or pathway that their identifiers have in BiGG, VMH, KEGG or MetaCyc, so a group may be only a fragment of its pathway.
The model names genes by KEGG entries, such as bbay:A4V04_08065. These are probably homologs, not this organism's own genes.

1. L-Arogenate hydro-lyase (decarboxylating), EC 4.2.1.51, 4.2.1.91
   Pretyrosine + H+ => L-Phenylalanine + H2O + CO2  (cytosol)
   Genes: bbay:A4V04_08065 or svc:STVA_04140 or yro:CH64_3411 or efc:EFAU004_01576 or ipo:Ilyop_1568 or pru:PRU_0284

2. ANPRT, EC 2.4.2.18
   Anthranilate + PRPP => N-5-phosphoribosyl-anthranilate + PPi + H+  (cytosol)
   Genes: daa:AKL17_1428

3. Shikimate 5-Dehydrogenase, EC 1.1.1.25, 1.1.1.282
   Shikimate + NADP <=> 3-Dehydroshikimate + NADPH + H+  (cytosol)
   Genes: ptp:RCA23_c30470 or efc:EFAU004_00952

4. 3-DEHYDROQUINATE-DEHYDRATASE-RXN, EC 4.2.1.10
   5-Dehydroquinate <=> H2O + 3-Dehydroshikimate  (cytosol)
   Genes: efau:EFAU085_01810

5. Dahpsyn-Rxn.N, EC 2.5.1.54, 4.1.2.15
   H2O + Phosphoenolpyruvate + D-Erythrose4-phosphate => DAHP + Phosphate  (cytosol)
   Genes: efc:EFAU004_01582

6. 3-Dehydroquinate-Synthase-Rxn.D, EC 4.2.3.4
   DAHP => 5-Dehydroquinate + Phosphate  (cytosol)
   Genes: efc:EFAU004_01581 or cml:BN424_1542

7. L-arogenate:2-oxoglutarate aminotransferase, EC 2.6.1.57, 2.6.1.78
   Oxaloacetate + Pretyrosine <=> L-Aspartate + Prephenate  (cytosol)
   Genes: mdv:C5Q96_00430

8. Prephenate Dehydratase, EC 4.2.1.51, 4.2.1.91
   Prephenate + H+ => Phenylpyruvate + H2O + CO2  (cytosol)
   Genes: bbay:A4V04_08065 or svc:STVA_04140 or yro:CH64_3411 or efc:EFAU004_01576 or ipo:Ilyop_1568 or pru:PRU_0284

9. Prephenate Dehydrogenase, EC 1.3.1.12
   NAD + Prephenate => NADH + CO2 + p-hydroxyphenylpyruvate  (cytosol)
   Genes: efc:EFAU004_01579

10. ATP:shikimate 3-phosphotransferase, EC 2.7.1.71
   ATP + Shikimate <=> ADP + H+ + 3-phosphoshikimate  (cytosol)
   Genes: efc:EFAU004_01577

11. 3-Phosphoshikimate 1-Carboxyvinyltransferase, EC 2.5.1.19
   3-phosphoshikimate + Phosphoenolpyruvate => Phosphate + 5-O--1-Carboxyvinyl-3-phosphoshikimate  (cytosol)
   Genes: efc:EFAU004_01578 or een:BBD30_05545

12. Chorismate Synthase, EC 4.2.3.5
   5-O--1-Carboxyvinyl-3-phosphoshikimate => Chorismate + Phosphate  (cytosol)
   Genes: efc:EFAU004_01580

Subsystem: Phenylalanine, tyrosine and tryptophan biosynthesis